One subsystem of KBase model GCF_000184435.1, a genome-scale metabolic model of Mycolicibacterium gilvum Spyr1: 5 reactions and 9 genes.
The model file names no subsystems; reactions are grouped by the subsystem or pathway that their identifiers have in BiGG, VMH, KEGG or MetaCyc, so a group may be only a fragment of its pathway.

- ATP + D-fructose-1-phosphate ⇌ ADP + H+ + D-fructose-1,6-bisphosphate in the cytosol. ATP:D-fructose-1-phosphate 6-phosphotransferase (EC 2.7.1.56), encoded by MSPYR1_RS21645 and MSPYR1_RS00395. KEGG R02071.
- H2O + 2 NAD + GDP-mannose ⇌ 2 NADH + 3 H+ + GDP-D-mannuronate in the cytosol. GDP-D-mannose:NAD+ 6-oxidoreductase (EC 1.1.1.132), encoded by MSPYR1_RS20360. KEGG R00880.
- D-fructose-1-phosphate ⇌ Glycerone-phosphate + D-Glyceraldehyde in the cytosol. D-Fructose 1-phosphate D-glyceraldehyde-3-phosphate-lyase (EC 4.1.2.13), encoded by MSPYR1_RS02640. KEGG R02568.
- NAD + Sorbitol ⇌ NADH + H+ + D-Fructose in the cytosol. D-Glucitol:NAD+ 2-oxidoreductase (EC 1.1.1.124, 1.1.1.138, 1.1.1.14), encoded by MSPYR1_RS22990 and MSPYR1_RS24385 and MSPYR1_RS13860 and MSPYR1_RS25180. KEGG R00875.
- D-mannose-6-phosphate ⇌ D-Mannose1-phosphate in the cytosol. D-Mannose 6-phosphate 1,6-phosphomutase (EC 5.4.2.8), encoded by MSPYR1_RS20015. KEGG R01818.

Genes: MSPYR1_RS21645, MSPYR1_RS00395, MSPYR1_RS20360, MSPYR1_RS02640, MSPYR1_RS22990, MSPYR1_RS24385, MSPYR1_RS13860, MSPYR1_RS25180, MSPYR1_RS20015

Subsystem: Fructose and mannose metabolism